JX_bin_7_pep (JianfengLiu1/Biohydrogen_GEMs_iMeta): Stickland Reaction
Organism: an organism or community that the file does not name
5 reactions and 3 genes.
The model file names no subsystems; reactions are grouped by the subsystem or pathway that their identifiers have in BiGG, VMH, KEGG or MetaCyc, so a group may be only a fragment of its pathway.

1. Branched-chain-amino-acid transaminase (ILETA2)
   (S)-3-Methyl-2-oxopentanoate + L-Glutamate <-> 2-Oxoglutarate + L-Isoleucine  (cytosol)

2. D-alanine transaminase (ALATA_D), EC 2.6.1.21
   2-Oxoglutarate + D-Alanine <-> D-Glutamate + Pyruvate  (cytosol)
   Genes: JX_bin_7_GM001607

3. VOR2bE
   3-Methyl-2-oxobutanoate + CoA + Oxidized ferredoxin -> CO2 + Reduced ferredoxin + H+ + Isobutyryl-CoA  (cytosol)
   Genes: JX_bin_7_GM000564

4. PIBT
   Isobutyryl-CoA + Phosphate -> CoA + Isobutanoylphosphate  (cytosol)
   Genes: JX_bin_7_GM000651

5. SR3
   ADP + H+ + Isobutanoylphosphate -> ATP + Isobutyric acid  (cytosol)

Genes: JX_bin_7_GM001607, JX_bin_7_GM000651, JX_bin_7_GM000564